# Terpenoid backbone biosynthesis - Bifidobacterium breve JCM 7019
KEGG pathway bbrc00900
Organism: Bifidobacterium breve JCM 7019 (Prokaryotes > Bacteria > Actinomycetota > Bifidobacterium)
The steps and any description are KEGG's general ones. This genome's genes are matched to them by orthology.
Class: Metabolism > Metabolism of terpenoids and polyketides

Terpenoids, also known as isoprenoids, are a large class of natural products consisting of isoprene (C5) units. There are two biosynthetic pathways, the mevalonate pathway and the non-mevalonate pathway or the MEP/DOXP pathway, for the terpenoid building blocks: isopentenyl diphosphate (IPP) and dimethylallyl diphosphate (DMAPP). The action of prenyltransferases then generates higher-order building blocks: geranyl diphosphate (GPP), farsenyl diphosphate (FPP), and geranylgeranyl diphosphate (GGPP), which are the precursors of monoterpenoids (C10), sesquiterpenoids (C15), and diterpenoids (C20), respectively. Condensation of these building blocks gives rise to the precursors of sterols (C30) and carotenoids (C40). The MEP/DOXP pathway is absent in higher animals and fungi, but in green plants the MEP/DOXP and mevalonate pathways co-exist in separate cellular compartments. The MEP/DOXP pathway, operating in the plastids, is responsible for the formation of essential oil monoterpenes and linalyl acetate, some sesquiterpenes, diterpenes, and carotenoids and phytol. The mevalonate pathway, operating in the cytosol, gives rise to triterpenes, sterols, and most sesquiterpenes.

C5 isoprenoid biosynthesis, non-mevalonate pathway (module M00096, partly present):
Step 1: D-Glyceraldehyde 3-phosphate + Pyruvate <=> 1-Deoxy-D-xylulose 5-phosphate. Pyruvate + D-Glyceraldehyde 3-phosphate <=> 1-Deoxy-D-xylulose 5-phosphate + CO2 (R05636, EC 2.2.1.7). Catalysed by 1-deoxy-D-xylulose-5-phosphate synthase: B7019_0526.
Step 2: 1-Deoxy-D-xylulose 5-phosphate => 2-C-Methyl-D-erythritol 4-phosphate. 2-C-Methyl-D-erythritol 4-phosphate + NADP+ <=> 1-Deoxy-D-xylulose 5-phosphate + NADPH + H+ (R05688, EC 1.1.1.267). Catalysed by 1-deoxy-D-xylulose-5-phosphate reductoisomerase: B7019_0629.
Step 3: 2-C-Methyl-D-erythritol 4-phosphate => 4-(Cytidine 5'-diphospho)-2-C-methyl-D-erythritol. 2-C-Methyl-D-erythritol 4-phosphate + CTP <=> 4-(Cytidine 5'-diphospho)-2-C-methyl-D-erythritol + Diphosphate (R05633, EC 2.7.7.60). Catalysed by 2-C-methyl-D-erythritol 4-phosphate cytidylyltransferase: B7019_1870.
Step 4: 4-(Cytidine 5'-diphospho)-2-C-methyl-D-erythritol => 2-Phospho-4-(cytidine 5'-diphospho)-2-C-methyl-D-erythritol. 4-(Cytidine 5'-diphospho)-2-C-methyl-D-erythritol + ATP <=> 2-Phospho-4-(cytidine 5'-diphospho)-2-C-methyl-D-erythritol + ADP (R05634, EC 2.7.1.148). Catalysed by 4-diphosphocytidyl-2-C-methyl-D-erythritol kinase: B7019_2093.
Step 5: 2-Phospho-4-(cytidine 5'-diphospho)-2-C-methyl-D-erythritol => 2-C-Methyl-D-erythritol 2,4-cyclodiphosphate. 2-Phospho-4-(cytidine 5'-diphospho)-2-C-methyl-D-erythritol <=> 2-C-Methyl-D-erythritol 2,4-cyclodiphosphate + CMP (R05637, EC 4.6.1.12). Catalysed by 2-C-methyl-D-erythritol 2,4-cyclodiphosphate synthase: B7019_0723.
Step 6: 2-C-Methyl-D-erythritol 2,4-cyclodiphosphate => 1-Hydroxy-2-methyl-2-butenyl 4-diphosphate. 2-C-Methyl-D-erythritol 2,4-cyclodiphosphate + 2 Reduced ferredoxin <=> 1-Hydroxy-2-methyl-2-butenyl 4-diphosphate + H2O + 2 Oxidized ferredoxin (R08689, EC 1.17.7.1). Catalysed by (E)-4-hydroxy-3-methylbut-2-enyl-diphosphate synthase: B7019_0630. Alternatively: 1-Hydroxy-2-methyl-2-butenyl 4-diphosphate + H2O + Oxidized flavodoxin <=> 2-C-Methyl-D-erythritol 2,4-cyclodiphosphate + Reduced flavodoxin (R10859, EC 1.17.7.3). Catalysed by (E)-4-hydroxy-3-methylbut-2-enyl-diphosphate synthase: B7019_0630.
Step 7: 1-Hydroxy-2-methyl-2-butenyl 4-diphosphate => Isopentenyl diphosphate. 1-Hydroxy-2-methyl-2-butenyl 4-diphosphate + 2 Reduced ferredoxin + 2 H+ <=> Isopentenyl diphosphate + 2 Oxidized ferredoxin + H2O (R05884, EC 1.17.7.4). Catalysed by 4-hydroxy-3-methylbut-2-en-1-yl diphosphate reductase: B7019_1417.
Step 8: Isopentenyl diphosphate <=> Dimethylallyl diphosphate. Reaction R01123. No gene is listed for this step.

C10-C20 isoprenoid biosynthesis, bacteria (module M00364, partly present):
Step 1: Dimethylallyl diphosphate + Isopentenyl diphosphate => Geranyl diphosphate. Dimethylallyl diphosphate + Isopentenyl diphosphate <=> Diphosphate + Geranyl diphosphate (R01658, EC 2.5.1.1). Catalysed by geranylgeranyl diphosphate synthase, type I: B7019_1270.
Step 2: Geranyl diphosphate + Isopentenyl diphosphate => trans,trans-Farnesyl diphosphate. Geranyl diphosphate + Isopentenyl diphosphate <=> Diphosphate + trans,trans-Farnesyl diphosphate (R02003, EC 2.5.1.10). Catalysed by geranylgeranyl diphosphate synthase, type I: B7019_1270.
Step 3: trans,trans-Farnesyl diphosphate + Isopentenyl diphosphate => Geranylgeranyl diphosphate. trans,trans-Farnesyl diphosphate + Isopentenyl diphosphate <=> Diphosphate + Geranylgeranyl diphosphate (R02061, EC 2.5.1.29). Catalysed by geranylgeranyl diphosphate synthase, type I: B7019_1270.

Further reactions:
- 1-Hydroxy-2-methyl-2-butenyl 4-diphosphate => Dimethylallyl diphosphate. Dimethylallyl diphosphate + 2 Oxidized ferredoxin + H2O <=> 1-Hydroxy-2-methyl-2-butenyl 4-diphosphate + 2 Reduced ferredoxin + 2 H+ (R08210, EC 1.17.7.4). Catalysed by 4-hydroxy-3-methylbut-2-en-1-yl diphosphate reductase: B7019_1417.
- trans,trans-Farnesyl diphosphate => di-trans,poly-cis-Undecaprenyl diphosphate. trans,trans-Farnesyl diphosphate + 8 Isopentenyl diphosphate <=> di-trans,poly-cis-Undecaprenyl diphosphate + 8 Diphosphate (R06447, EC 2.5.1.31). Catalysed by undecaprenyl diphosphate synthase: B7019_0633.

Compounds on the reference map, across all species:
Pyruvate; Acetyl-CoA; D-Glyceraldehyde 3-phosphate; Isopentenyl diphosphate; Dimethylallyl diphosphate; Acetoacetyl-CoA; Geranyl diphosphate; Geranylgeranyl diphosphate; (S)-3-Hydroxy-3-methylglutaryl-CoA; (R)-Mevalonate; trans,trans-Farnesyl diphosphate; (R)-5-Phosphomevalonate; (2E,6E)-Farnesol; (R)-5-Diphosphomevalonate; all-trans-Hexaprenyl diphosphate; cis-1,4-Polyisoprene; 2-trans,6-trans-Farnesal; all-trans-Nonaprenyl diphosphate; all-trans-Octaprenyl diphosphate; all-trans-Heptaprenyl diphosphate; Protein C-terminal S-farnesyl-L-cysteine; di-trans,poly-cis-Undecaprenyl diphosphate; Protein C-terminal S-farnesyl-L-cysteine methyl ester; Phytyl diphosphate; ditrans,polycis-Polyprenyl diphosphate; Polyprenol; 2-C-Methyl-D-erythritol 4-phosphate; 4-(Cytidine 5'-diphospho)-2-C-methyl-D-erythritol; 2-Phospho-4-(cytidine 5'-diphospho)-2-C-methyl-D-erythritol; 1-Deoxy-D-xylulose 5-phosphate; 2-C-Methyl-D-erythritol 2,4-cyclodiphosphate; 1-Hydroxy-2-methyl-2-butenyl 4-diphosphate; Isoprene; 2-cis,6-trans-Farnesyl diphosphate; all-trans-Decaprenyl diphosphate; trans,octacis-Decaprenyl diphosphate; Farnesylcysteine; 2-cis,6-cis-Farnesyl diphosphate; tritrans,heptacis-Undecaprenyl diphosphate; trans,polycis-Polyprenyl diphosphate; S-Farnesyl protein; trans,trans-Farnesyl phosphate; Isopentenyl phosphate; (R)-Mevalonate 3-phosphate; (R)-Mevalonate 3,5-bisphosphate; trans-Anhydromevalonate 5-phosphate

Related pathways:
- Glycolysis / Gluconeogenesis; Cysteine and methionine metabolism
